AGORA 1.03 Roseburia intestinalis L1-82: Alanine and aspartate metabolism
Organism: Roseburia intestinalis L1-82
10 reactions and 15 genes.

1. Alanine glyoxylate aminotransferase (irreversible) (AGTi), EC 2.6.1.44
   L-alanine + glyoxylate -> Glycine + pyruvate  (cytosol)
   Genes: 536231.5.peg.2717

2. Alanine Racemase (ALAR), EC 5.1.1.1
   L-alanine <-> D-alanine  (cytosol)
   Genes: 536231.5.peg.3744

3. D-alanine--D-alanine ligase (EC 6.3.2.4) (ALAALA)
   2 D-alanine + ATP -> ADP + D-Alanyl-D-alanine + H+ + phosphate  (cytosol)
   Genes: 536231.5.peg.1114

4. Argininosuccinate Lyase (ARGSL), EC 4.3.2.1
   N(omega)-(L-Arginino)succinate <-> L-argininium(1+) + Fumarate  (cytosol)
   Genes: 536231.5.peg.2666 or 536231.5.peg.3222

5. argininosuccinate synthase, reversible (ARGSSr)
   L-aspartate(1-) + ATP + L-citrulline <-> AMP + N(omega)-(L-Arginino)succinate + H+ + Diphosphate  (cytosol)
   Genes: 536231.5.peg.2947

6. Asparagine Synthase (Glutamine-Hydrolysing) (ASNS1), EC 6.3.5.4
   L-aspartate(1-) + ATP + L-glutamine + H2O -> AMP + L-asparagine + L-glutamate(1-) + H+ + Diphosphate  (cytosol)
   Genes: 536231.5.peg.2930 or 536231.5.peg.543

7. L-Asparagine Amidohydrolase / Cyanoamino Acid Metabolism / Nitrogen Metabolism Ec:3.5.1.1 Ec:3.5.1.38 (r0127)
   L-asparagine + H2O -> L-aspartate(1-) + Ammonium  (cytosol)
   Genes: 536231.5.peg.746

8. asparagine synthetase (ASNS2), EC 6.3.1.1, 6.3.5.4
   L-aspartate(1-) + ATP + Ammonium -> AMP + L-asparagine + H+ + Diphosphate  (cytosol)
   Genes: 536231.5.peg.1702

9. L-aspartase (ASPT), EC 4.3.1.1
   L-aspartate(1-) -> Fumarate + Ammonium  (cytosol)
   Genes: 536231.5.peg.1427

10. Aspartate Transaminase (ASPTA), EC 2.6.1.1
   2-Oxoglutarate + L-aspartate(1-) <-> L-glutamate(1-) + Oxaloacetate  (cytosol)
   Genes: 536231.5.peg.107 or 536231.5.peg.1072 or 536231.5.peg.2804 or 536231.5.peg.506

Genes: 536231.5.peg.2717, 536231.5.peg.1114, 536231.5.peg.3744, 536231.5.peg.2666, 536231.5.peg.3222, 536231.5.peg.2947, 536231.5.peg.2930, 536231.5.peg.543, 536231.5.peg.1702, 536231.5.peg.1427, 536231.5.peg.107, 536231.5.peg.1072, 536231.5.peg.2804, 536231.5.peg.506, 536231.5.peg.746